One subsystem of BiGGr 562_28744, a genome-scale metabolic model of Escherichia coli (genome 562.28744): 233 reactions and 219 genes (part 2 of 2).
The model file names no subsystems; reactions are grouped by the subsystem or pathway that their identifiers have in BiGG, VMH, KEGG or MetaCyc, so a group may be only a fragment of its pathway.

113. Methylmalonyl-CoA mutase
   succinyl-CoA(5-) => (S)-methylmalonyl-CoA(5-)  (cytosol)
   Genes: BEBKPJDD_00625

114. 2-dehydro-3-deoxy-D-arabinonate Aldolase
   2-dehydro-3-deoxy-D-arabinonate <=> (Z)-1,2-ethenediol + pyruvate  (cytosol)
   Genes: GAP

115. glucuronate isomerase (D-galacturonate), EC 5.3.1.12
   aldehydo-D-galacturonate <=> D-tagaturonate  (cytosol)
   Genes: BEBKPJDD_00357

116. 2-hydroxy-6-ketonona-2,4-dienedioic acid hydrolase, EC 3.7.1.14
   H2O + 2-hydroxy-6-oxonona-2,4-dienedioate => hydron + 2-oxopent-4-enoate + succinate(2-)  (cytosol)
   Genes: BEBKPJDD_03975

117. 2-oxopent-4-enoate hydratase, EC 4.2.1.80
   H2O + 2-oxopent-4-enoate => (S)-4-hydroxy-2-oxopentanoate  (cytosol)
   Genes: BEBKPJDD_03974

118. 4-hydroxy-2-oxopentanoate aldolase, EC 4.1.2, 4.1.2.n4, 4.1.3.39
   (S)-4-hydroxy-2-oxopentanoate => acetaldehyde + pyruvate  (cytosol)
   Genes: BEBKPJDD_03972

119. 2-hydroxy-6-ketononotrienedioate hydrolase, EC 3.7.1.14
   H2O + 2-hydroxy-6-oxonona-2,4,7-trienedioate => fumarate(2-) + hydron + 2-oxopent-4-enoate  (cytosol)
   Genes: BEBKPJDD_03975

120. trehalose-6-phosphate hydrolase, EC 3.2.1.122, 3.2.1.93
   H2O + alpha,alpha-trehalose 6-phosphate(2-) => D-glucopyranose 6-phosphate(2-) + D-glucopyranose  (cytosol)
   Genes: BEBKPJDD_04479

121. Fructoselysine phosphate deglycase
   fructoselysine 6-phosphate(1-) + H2O <=> D-glucopyranose 6-phosphate(2-) + L-lysinium(1+)  (cytosol)
   Genes: BEBKPJDD_00082

122. trehalose-phosphatase, EC 3.1.3.12
   H2O + alpha,alpha-trehalose 6-phosphate(2-) => phosphate + alpha,alpha-trehalose  (cytosol)
   Genes: BEBKPJDD_01995

123. alpha,alpha-trehalase, EC 3.2.1.28
   H2O + alpha,alpha-trehalose => 2 D-glucopyranose  (cytosol)
   Genes: BEBKPJDD_05316

124. Maltodextrin phosphorylase (maltoheptaose)
   Maltoheptaose + phosphate <=> Maltohexaose + D-glucopyranose 1-phosphate(2-)  (cytosol)
   Genes: BEBKPJDD_00037

125. Maltodextrin phosphorylase (maltohexaose)
   Maltohexaose + phosphate <=> Maltopentaose + D-glucopyranose 1-phosphate(2-)  (cytosol)
   Genes: BEBKPJDD_00037

126. Maltodextrin glucosidase (maltopentaose)
   Maltopentaose + H2O => Maltotetraose + D-glucopyranose  (cytosol)
   Genes: BEBKPJDD_03929

127. Maltodextrin glucosidase (maltotetraose)
   Maltotetraose + H2O => Maltotriose + D-glucopyranose  (cytosol)
   Genes: BEBKPJDD_03929

128. Maltodextrin glucosidase (maltotriose)
   Maltotriose + H2O => D-glucopyranose + maltose  (cytosol)
   Genes: BEBKPJDD_03929

129. Amylomaltase (maltopentaose)
   Maltopentaose + maltose => Maltohexaose + D-glucopyranose  (cytosol)
   Genes: BEBKPJDD_00038

130. Maltodextrin glucosidase (maltohexaose)
   Maltohexaose + H2O => Maltopentaose + D-glucopyranose  (cytosol)
   Genes: BEBKPJDD_03929

131. Maltodextrin phosphorylase (maltopentaose)
   Maltopentaose + phosphate <=> Maltotetraose + D-glucopyranose 1-phosphate(2-)  (cytosol)
   Genes: BEBKPJDD_00037

132. Amylomaltase (maltotetraose)
   Maltotetraose + maltose => Maltopentaose + D-glucopyranose  (cytosol)
   Genes: BEBKPJDD_00038

133. Amylomaltase (maltohexaose)
   Maltohexaose + maltose => Maltoheptaose + D-glucopyranose  (cytosol)
   Genes: BEBKPJDD_00038

134. Maltodextrin glucosidase (maltoheptaose)
   Maltoheptaose + H2O => Maltohexaose + D-glucopyranose  (cytosol)
   Genes: BEBKPJDD_03929

135. Amylomaltase (maltotriose)
   Maltotriose + maltose => Maltotetraose + D-glucopyranose  (cytosol)
   Genes: BEBKPJDD_00038

136. UDPglucose 4-epimerase, EC 5.1.3.2
   UDP-alpha-D-glucose(2-) <=> UDP-alpha-D-galactose(2-)  (cytosol)
   Genes: BEBKPJDD_03576

137. hexokinase (D-mannose:ATP), EC 2.7.1.1, 2.7.1.7
   ATP(4-) + D-mannopyranose => ADP(3-) + hydron + alpha-D-mannose 6-phosphate(2-)  (cytosol)

138. mannose 6-phosphate phosphatase
   H2O + alpha-D-mannose 6-phosphate(2-) => D-mannopyranose + phosphate  (cytosol)
   Genes: BEBKPJDD_03460 or BEBKPJDD_02174 or BEBKPJDD_05122 or BEBKPJDD_04986

139. phosphomannomutase, EC 5.4.2.8
   alpha-D-mannose 1-phosphate(2-) <=> alpha-D-mannose 6-phosphate(2-)  (cytosol)
   Genes: BEBKPJDD_01784

140. L-ribulokinase (L-ribulose), EC 2.7.1.16
   ATP(4-) + L-ribulose => ADP(3-) + hydron + L-ribulose 5-phosphate(2-)  (cytosol)
   Genes: BEBKPJDD_04274

141. 2-dehydro-3-deoxygluconokinase, EC 2.7.1.178, 2.7.1.45
   2-dehydro-3-deoxy-D-gluconate + ATP(4-) => 2-dehydro-3-deoxy-6-phosphonato-D-gluconate(3-) + ADP(3-) + hydron  (cytosol)
   Genes: BEBKPJDD_05309

142. Phosphofructokinase
   ATP(4-) + D-tagatopyranose 1-phosphate(2-) => ADP(3-) + hydron + D-tagatofuranose 1,6-bisphosphate(4-)  (cytosol)
   Genes: BEBKPJDD_04891

143. fructose-1-phosphate kinase, EC 2.7.1.56
   ATP(4-) + beta-D-fructofuranose 1-phosphate(2-) => ADP(3-) + beta-D-fructofuranose 1,6-bisphosphate(4-) + hydron  (cytosol)
   Genes: BEBKPJDD_01656

144. L-fuculokinase, EC 2.7.1.51
   ATP(4-) + L-fuculose => ADP(3-) + L-fuculose 1-phosphate(2-) + hydron  (cytosol)
   Genes: BEBKPJDD_00757

145. N-acetyl-D-mannosamine kinase, EC 2.7.1.60
   N-acetyl-D-mannosamine + ATP(4-) => N-acetyl-D-mannopyranosamine 6-phosphate(2-) + ADP(3-) + hydron  (cytosol)
   Genes: BEBKPJDD_00228

146. N-acetylmannosamine 6-phosphate epimerase, EC 5.1.3.9
   N-acetyl-D-mannopyranosamine 6-phosphate(2-) <=> N-acetyl-D-glucosamine 6-phosphate(2-)  (cytosol)
   Genes: BEBKPJDD_00227

147. N-acetylglucosamine-6-phosphate deacetylase, EC 3.5.1.25
   N-acetyl-D-glucosamine 6-phosphate(2-) + H2O => acetate + alpha-D-glucosamine 6-phosphate(1-)  (cytosol)
   Genes: BEBKPJDD_03656

148. glucosamine-6-phosphate deaminase, EC 3.5.99.6
   alpha-D-glucosamine 6-phosphate(1-) + H2O => beta-D-fructofuranose 6-phosphate(2-) + ammonium  (cytosol)
   Genes: BEBKPJDD_03655

149. 2-dehydro-3-deoxygalactonokinase, EC 2.7.1.178, 2.7.1.58
   2-dehydro-3-deoxy-D-galactonate + ATP(4-) => 6-phosphonato-2-dehydro-3-deoxy-D-galactate(3-) + ADP(3-) + hydron  (cytosol)
   Genes: BEBKPJDD_05125

150. Fructoselysine Kinase
   ATP(4-) + fructosyllysine(1+) => ADP(3-) + fructoselysine 6-phosphate(1-) + hydron  (cytosol)
   Genes: BEBKPJDD_00080

151. ribose 1-phosphokinase
   ATP(4-) + alpha-D-ribose 1-phosphate(2-) => ADP(3-) + hydron + alpha-D-ribose 1,5-bisphosphate(4-)  (cytosol)

152. ribose-1,5-bisphosphokinase, EC 2.7.4.23
   ATP(4-) + alpha-D-ribose 1,5-bisphosphate(4-) => ADP(3-) + 5-O-phosphonato-alpha-D-ribofuranosyl diphosphate(5-)  (cytosol)
   Genes: BEBKPJDD_04644

153. rhamnulokinase, EC 2.7.1.5
   ATP(4-) + L-rhamnulose => ADP(3-) + hydron + L-rhamnulose 1-phosphate(2-)  (cytosol)
   Genes: BEBKPJDD_04902

154. L-xylulokinase, EC 2.7.1.53
   ATP(4-) + L-xylulose => ADP(3-) + hydron + L-xylulose 5-phosphate(2-)  (cytosol)
   Genes: BEBKPJDD_04274 or BEBKPJDD_05247

155. 6-deoxy-6-sulfofructose kinase
   ATP(4-) + 6-deoxy-6-sulfo-D-fructofuranose(1-) => ADP(3-) + hydron + 6-deoxy-6-sulfo-D-fructofuranose 1-phosphate(3-)  (cytosol)
   Genes: BEBKPJDD_04930

156. 6-deoxy-6-sulfofructose-1-phosphate aldolase
   6-deoxy-6-sulfo-D-fructofuranose 1-phosphate(3-) => glycerone phosphate(2-) + 3-sulfolactaldehyde(1-)  (cytosol)
   Genes: BEBKPJDD_04932

157. ?-D-ribose 1-methylphosphonate 5-triphosphate synthase
   ATP(4-) + methylphosphonate(1-) => adenine + alpha-D-ribose 1-methylphosphonate 5-triphosphate(5-)  (cytosol)
   Genes: BEBKPJDD_04642 and BEBKPJDD_04638 and BEBKPJDD_04639 and BEBKPJDD_04637

158. RPnTP hydrolase
   H2O + alpha-D-ribose 1-methylphosphonate 5-triphosphate(5-) => hydron + diphosphate(3-) + alpha-D-ribose 1-methylphosphonate 5-phosphate(3-)  (cytosol)
   Genes: BEBKPJDD_04643

159. carbon-phosphorous lyase
   alpha-D-ribose 1-methylphosphonate 5-phosphate(3-) => methane + 5-phosphonato-alpha-D-ribose cyclic-1,2-phosphate(3-)  (cytosol)
   Genes: BEBKPJDD_04640

160. 5-phospho-?-D-ribosyl 1,2-cyclic phosphate phosphodiesterase
   H2O + 5-phosphonato-alpha-D-ribose cyclic-1,2-phosphate(3-) => hydron + alpha-D-ribose 1,5-bisphosphate(4-)  (cytosol)
   Genes: BEBKPJDD_04646

161. Allose kinase, EC 2.7.1.55
   aldehydo-D-allose + ATP(4-) => ADP(3-) + D-allose 6-phosphate(2-) + hydron  (cytosol)
   Genes: GAP

162. Allose 6-phosphate isomerase, EC 5.3.1.6
   D-allose 6-phosphate(2-) <=> D-psicose 6-phosphate(2-)  (cytosol)
   Genes: GAP

163. arabinose-5-phosphate isomerase, EC 5.3.1.13
   D-ribulose 5-phosphate(2-) <=> aldehydo-D-arabinose 5-phosphate(2-)  (cytosol)
   Genes: BEBKPJDD_00248 or BEBKPJDD_00862

164. L-rhamnose isomerase, EC 5.3.1.14
   L-rhamnopyranose <=> L-rhamnulose  (cytosol)
   Genes: BEBKPJDD_04903

165. L(+)-tartrate dehydratase, EC 4.2.1.32
   L-tartrate(2-) => H2O + oxaloacetate(2-)  (cytosol)
   Genes: BEBKPJDD_00398 and BEBKPJDD_00399

166. D-mannonate hydrolyase, EC 4.2.1.8
   D-mannonate => 2-dehydro-3-deoxy-D-gluconate + H2O  (cytosol)
   Genes: BEBKPJDD_04423

167. altronate hydrolase, EC 4.2.1.7
   D-altronate => 2-dehydro-3-deoxy-D-gluconate + H2O  (cytosol)
   Genes: BEBKPJDD_00358

168. b-galactosidase, EC 3.2.1.108, 3.2.1.23
   H2O + lactose => alpha-D-galactose + D-glucopyranose  (cytosol)
   Genes: BEBKPJDD_03980

169. xylose isomerase, EC 5.3.1.5
   D-xylopyranose <=> D-xylulose  (cytosol)
   Genes: BEBKPJDD_05262

170. Phosphoglycolate phosphatase, EC 3.1.3.18
   2-phosphonatoglycolate(3-) + H2O => glycolate + phosphate  (cytosol)
   Genes: BEBKPJDD_00069

171. Glycolate oxidase
   glycolate + ubiquinone-8 => glyoxylate + ubiquinol-8  (cytosol)
   Genes: BEBKPJDD_00481 and BEBKPJDD_00482 and BEBKPJDD_00483

172. Glycolate oxidase
   glycolate + menaquinone-8 => glyoxylate + menaquinol-8  (cytosol)
   Genes: BEBKPJDD_00481 and BEBKPJDD_00482 and BEBKPJDD_00483

173. Glycolate oxidase
   2-demethylmenaquinone-8 + glycolate => 2-demethylmenaquinol-8 + glyoxylate  (cytosol)
   Genes: BEBKPJDD_00481 and BEBKPJDD_00482 and BEBKPJDD_00483

174. adenosine hydrolase, EC 3.2.2.1, 3.2.2.7, 3.2.2.8
   adenosine + H2O => adenine + D-ribofuranose  (cytosol)
   Genes: BEBKPJDD_04308

175. L-arabinose isomerase, EC 5.3.1.4, 5.3.1.5
   aldehydo-L-arabinose <=> L-ribulose  (cytosol)
   Genes: BEBKPJDD_04275

176. a-galactosidase (melibiose), EC 3.2.1.20, 3.2.1.22
   H2O + melibiose => alpha-D-galactose + D-glucopyranose  (cytosol)
   Genes: BEBKPJDD_04619

177. L-fucose isomerase, EC 5.3.1.3
   alpha-L-fucose <=> L-fuculose  (cytosol)
   Genes: BEBKPJDD_00758

178. L-ascorbate 6-phosphate lactonase
   L-ascorbate-6-phosphate + H2O => 3-dehydro-L-gulonate 6-phosphate + hydron  (cytosol)
   Genes: BEBKPJDD_04583

179. 2-O-alpha-mannosyl-6-phosphate-D-glycerate hydrolase, EC 3.2.1.170
   H2O + 2-O-(6-phospho-alpha-D-mannosyl)-D-glycerate => D-glycerate + alpha-D-mannose 6-phosphate(2-)  (cytosol)
   Genes: BEBKPJDD_03604

180. N-acetylmuramate 6-phosphate hydrolase, EC 4.2.1.126
   N-acetyl-beta-muramate 6-phosphate + H2O => N-acetyl-D-glucosamine 6-phosphate(2-) + (R)-lactate  (cytosol)
   Genes: BEBKPJDD_01252

181. Cytidine hydrolase, EC 3.2.2.3, 3.2.2.8
   cytidine + H2O => cytosine + D-ribofuranose  (cytosol)
   Genes: BEBKPJDD_01662 or BEBKPJDD_03678 or BEBKPJDD_04308

182. Taurine dioxygenase, EC 1.14.11.17
   2-oxoglutarate(2-) + dioxygen + taurine => ammonioacetaldehyde + CO2 + hydron + sulfite + succinate(2-)  (cytosol)
   Genes: BEBKPJDD_03960

183. phosphopentomutase 2 (deoxyribose), EC 5.4.2.7
   2-deoxy-alpha-D-ribose 1-phosphate(2-) <=> 2-deoxy-D-ribofuranose 5-phosphate(2-)  (cytosol)
   Genes: BEBKPJDD_04354

184. deoxyribose-phosphate aldolase, EC 4.1.2.4
   2-deoxy-D-ribofuranose 5-phosphate(2-) => acetaldehyde + glyceraldehyde 3-phosphate(2-)  (cytosol)
   Genes: BEBKPJDD_04356

185. N-Acetylneuraminate lyase, EC 4.1.3.3
   N-acetyl-beta-neuraminate => N-acetyl-D-mannosamine + pyruvate  (cytosol)
   Genes: BEBKPJDD_00225

186. glucarate dehydratase, EC 4.2.1.40
   D-glucarate(2-) => 5-dehydro-4-deoxy-D-glucarate(2-) + H2O  (cytosol)
   Genes: BEBKPJDD_00772 or BEBKPJDD_00773

187. 5-dehydro-4-deoxyglucarate aldolase, EC 4.1.2.20
   5-dehydro-4-deoxy-D-glucarate(2-) => 2-hydroxy-3-oxopropanoate + pyruvate  (cytosol)
   Genes: BEBKPJDD_00324

188. hydroxypyruvate isomerase, EC 5.3.1.22
   3-hydroxypyruvate <=> 2-hydroxy-3-oxopropanoate  (cytosol)
   Genes: BEBKPJDD_03821

189. Arbutin 6-phosphate glucohydrolase, EC 3.2.1.86
   arbutin 6-phosphate(2-) + H2O => D-glucopyranose 6-phosphate(2-) + hydroquinone  (cytosol)
   Genes: BEBKPJDD_00640 or BEBKPJDD_05099 or BEBKPJDD_00854

190. Phytase (periplasm)
   6 H2O + myo-inositol hexakisphosphate(12-) => myo-inositol + 6 phosphate  (periplasm)
   Genes: BEBKPJDD_03257

191. alpha,alpha-trehalase (periplasm), EC 3.2.1.28
   H2O + alpha,alpha-trehalose => 2 D-glucopyranose  (periplasm)
   Genes: BEBKPJDD_02923

192. Lyxose isomerase, EC 5.3.1.-
   L-lyxopyranose => L-xylulose  (cytosol)
   Genes: BEBKPJDD_04903

193. aldose-1-epimerase, EC 5.1.3.3
   beta-D-galactose => alpha-D-galactose  (periplasm)
   Genes: BEBKPJDD_03579

194. UDPgalactose pyrophosphohydrolase, EC 3.6.1.45
   H2O + UDP-alpha-D-galactose(2-) => alpha-D-galactose 1-phosphate(2-) + 2 hydron + uridine 5'-monophosphate(2-)  (periplasm)
   Genes: BEBKPJDD_03846

195. D-galactose 1-phosphatase, EC 3.1.3.94
   alpha-D-galactose 1-phosphate(2-) + H2O => alpha-D-galactose + phosphate  (periplasm)
   Genes: BEBKPJDD_03237

196. UDP-N-acetyl-D-glucosamine pyrophosphohydrolase (periplasm), EC 3.6.1.45
   H2O + UDP-N-acetyl-alpha-D-glucosamine(2-) => N-acetyl-alpha-D-glucosamine 1-phosphate(2-) + 2 hydron + uridine 5'-monophosphate(2-)  (periplasm)
   Genes: BEBKPJDD_03846

197. N-acetyl-D-glucosamine 1-phosphatase (periplasm), EC 3.1.3.10
   N-acetyl-alpha-D-glucosamine 1-phosphate(2-) + H2O => N-acetyl-D-glucosamine + phosphate  (periplasm)

198. UDP-N-acetyl-D-galactosamine pyrophosphohydrolase (periplasm), EC 3.6.1.45
   H2O + UDP-N-acetyl-alpha-D-galactosamine(2-) => N-acetyl-alpha-D-galactosamine 1-phosphate(2-) + 2 hydron + uridine 5'-monophosphate(2-)  (periplasm)
   Genes: BEBKPJDD_03846

199. N-acetyl-D-galactosamine 1-phosphatase (periplasm), EC 3.1.3.10
   N-acetyl-alpha-D-galactosamine 1-phosphate(2-) + H2O => N-acetyl-alpha-D-galactosamine + phosphate  (periplasm)

200. UDP-D-glucuronate pyrophosphohydrolase (periplasm)
   H2O + UDP-alpha-D-glucuronate(3-) => 1-phosphonato-alpha-D-glucuronate(3-) + 2 hydron + uridine 5'-monophosphate(2-)  (periplasm)
   Genes: BEBKPJDD_03846

201. Glucuronate 1-phosphate phosphatase (periplasm)
   1-phosphonato-alpha-D-glucuronate(3-) + H2O => D-glucopyranuronate + phosphate  (periplasm)

202. 2,3-diaminopropionate amonnia lyase
   2,3-diaminopropionate + H2O => 2 ammonium + pyruvate  (cytosol)
   Genes: BEBKPJDD_00670

203. b-galactosidase, EC 3.2.1.108, 3.2.1.23
   H2O + lactose => alpha-D-galactose + D-glucopyranose  (periplasm)
   Genes: BEBKPJDD_01693

204. L-fucose isomerase, EC 5.3.1.3
   D-arabinopyranose <=> D-ribulose  (cytosol)
   Genes: BEBKPJDD_00758

205. ribose 5-phosphate phosphatase
   H2O + D-ribofuranose 5-phosphate(2-) => phosphate + D-ribofuranose  (periplasm)
   Genes: BEBKPJDD_04680 or BEBKPJDD_03947

206. Alpha-amylase
   1,4-alpha-D-glucan => Maltohexaose  (cytosol)
   Genes: BEBKPJDD_01966

207. Alpha-amylase (periplasm)
   1,4-alpha-D-glucan => Maltohexaose  (periplasm)
   Genes: BEBKPJDD_05256

208. Uridine hydrolase, EC 3.2.2.3
   H2O + uridine => D-ribofuranose + uracil  (cytosol)
   Genes: BEBKPJDD_01662 or BEBKPJDD_03678 or BEBKPJDD_04308

209. galactarate dehydratase, EC 4.2.1.42
   galactarate(2-) => 5-dehydro-4-deoxy-D-glucarate(2-) + H2O  (cytosol)
   Genes: BEBKPJDD_00322

210. glycerol 2-phosphate phosphatase (periplasmic), EC 3.1.3.19
   glycerol 2-phosphate(2-) + H2O => glycerol + phosphate  (periplasm)
   Genes: BEBKPJDD_04680 or BEBKPJDD_03947

211. UDPglucose pyrophosphohydrolase, EC 3.6.1.45, 3.6.1.8, 3.6.1.9
   H2O + UDP-alpha-D-glucose(2-) => D-glucopyranose 1-phosphate(2-) + 2 hydron + uridine 5'-monophosphate(2-)  (periplasm)
   Genes: BEBKPJDD_03846

212. galactonate dehydratase, EC 4.2.1.140, 4.2.1.6
   D-galactonate => 2-dehydro-3-deoxy-D-galactonate + H2O  (cytosol)
   Genes: BEBKPJDD_05127

213. 2-deoxyglucose-6-phosphatase, EC 3.1.3.68
   2-deoxy-D-glucopyranose 6-phosphate(2-) + H2O => 2-deoxy-D-glucopyranose + phosphate  (cytosol)
   Genes: BEBKPJDD_04986 or BEBKPJDD_02174 or BEBKPJDD_01508 or BEBKPJDD_03882

214. 6-phospho-beta-glucosidase
   6-phosphonato-beta-D-glucosyl-(1->4)-D-glucose(2-) + H2O => D-glucopyranose 6-phosphate(2-) + D-glucopyranose  (cytosol)
   Genes: BEBKPJDD_02166 or BEBKPJDD_00854 or BEBKPJDD_05099

215. D(-)-tartrate dehydratase, EC 4.2.1.81
   D-tartrate(2-) => H2O + oxaloacetate(2-)  (cytosol)
   Genes: BEBKPJDD_04616

216. fructoselysine 3-epimerase
   psicosyllysine(1+) <=> fructosyllysine(1+)  (cytosol)
   Genes: BEBKPJDD_00081

217. cyclic bis(3->5')diguanylate phosphodiesterase
   c-di-GMP(2-) + H2O => pGpG(3-) + hydron  (cytosol)
   Genes: BEBKPJDD_01182 or BEBKPJDD_02532 or BEBKPJDD_05310 or BEBKPJDD_02781 or BEBKPJDD_04011

218. 1-O-Methyl-Beta-D-glucuronidase
   1-O-methyl-Beta-D-glucuronate + H2O => D-glucopyranuronate + methanol  (cytosol)
   Genes: BEBKPJDD_02325

219. glycerol-2-phosphate phosphatase, EC 3.1.3.19
   glycerol 2-phosphate(2-) + H2O => glycerol + phosphate  (cytosol)
   Genes: BEBKPJDD_01151

220. 2-hydroxyethyldisulfide reductase
   2,2'-dithiodiethanol + 2 glutathionate(1-) => glutathione disulfide(2-) + 2 mercaptoethanol  (cytosol)
   Genes: BEBKPJDD_00463 or BEBKPJDD_01499

221. phenylhydantoinase
   D-5-phenylhydantoin + H2O => N-carbamoyl-D-phenylglycine  (cytosol)
   Genes: BEBKPJDD_00668

222. hydroxyphenylacetyl-CoA thioesterase
   3,4-dihydroxyphenylacetyl-CoA(4-) + H2O => (3,4-dihydroxyphenyl)acetate + coenzyme A(4-) + hydron  (cytosol)
   Genes: BEBKPJDD_02623

223. chito-oligosaccharide mono-deacetylase
   diacetylchitobiose-6'-phosphate(2-) + H2O => acetate + N'-monoacetylchitobiose-6'-phosphate(1-)  (cytosol)
   Genes: BEBKPJDD_02167

224. monoacetylchitobiose-6-phosphate hydrolase
   H2O + N'-monoacetylchitobiose-6'-phosphate(1-) => N-acetyl-D-glucosamine 6-phosphate(2-) + 2-ammonio-2-deoxy-D-glucopyranose  (cytosol)
   Genes: BEBKPJDD_02166

225. erythrose-4-phosphate phosphatase
   D-erythrose 4-phosphate(2-) + H2O => D-erythrose + phosphate  (cytosol)
   Genes: BEBKPJDD_03460 or BEBKPJDD_01508 or BEBKPJDD_00881 or BEBKPJDD_04986 or BEBKPJDD_02174

226. Ribulose-5-Phosphate Phosphatase
   H2O + D-ribulose 5-phosphate(2-) => phosphate + D-ribulose  (cytosol)
   Genes: BEBKPJDD_01508

227. 3-phosphohydroxypyruvate phosphatase
   3-phosphonatooxypyruvate(3-) + H2O => 3-hydroxypyruvate + phosphate  (cytosol)
   Genes: BEBKPJDD_02093

228. sulfoquinovosidase
   H2O + 3-(alpha-D-6-sulfoquinovosyl)-sn-glycerol(1-) => glycerol + 6-sulfo-alpha-D-quinovose(1-)  (cytosol)
   Genes: BEBKPJDD_04935

229. sulfoquinovose isomerase
   6-sulfo-alpha-D-quinovose(1-) => 6-deoxy-6-sulfo-D-fructofuranose(1-)  (cytosol)
   Genes: BEBKPJDD_04933

230. D-fructose 1-phosphate phosphatase
   beta-D-fructofuranose 1-phosphate(2-) + H2O => beta-D-fructofuranose + phosphate  (cytosol)
   Genes: BEBKPJDD_00881 or BEBKPJDD_01508 or BEBKPJDD_03460 or BEBKPJDD_05122

231. 2-hydroxycyclohepta-1,4,6-triene-1-carboxyl-CoA thioesterase
   2-hydroxycyclohepta-1,4,6-triene-1-carboxyl-CoA + H2O => 2-hydroxycyclohepta-1,4,6-triene-1-carboxylate + coenzyme A(4-)  (cytosol)
   Genes: BEBKPJDD_02619

232. D-xylonate dehydratase
   D-xylonate <=> 2-dehydro-3-deoxy-D-arabinonate + H2O  (cytosol)
   Genes: GAP

233. L-rhamnonate dehydratase
   L-rhamnonate <=> H2O + 2-dehydro-3-deoxy-L-rhamnonate  (cytosol)
   Genes: GAP

Subsystem: Alternate Carbon Metabolism